AGORA2 Escherichia coli KTE230: Squalene and cholesterol synthesis
Organism: Escherichia coli KTE230
4 reactions and 7 genes.

1. Diphosphomevalonate Decarboxylase, Cytosol
   (R)-5-Diphosphomevalonate + ATP -> ADP + CO2 + Isopentenyl diphosphate + phosphate  (cytosol)
   Genes: WP_000137653.1
   MetaNetX MNXR68753

2. Isopentenyl-Diphosphate D-Isomerase, EC 5.3.3.2
   Isopentenyl diphosphate <-> Dimethylallyl diphosphate  (cytosol)
   Genes: WP_001192799.1 or A17Y_RS08120
   Rhea 23287; KEGG R01123; MetaNetX MNXR100796

3. (2E,6E)-farnesyl-diphosphate diphosphate-lyase(alpha-farnesene-forming)
   Farnesyl diphosphate <-> alpha-Farnesene + Diphosphate  (cytosol)
   Genes: WP_001297933.1 or A17Y_RS10520

4. Mevalonate Kinase (ATP) Cytosol
   ATP + (R)-mevalonate -> (R)-5-phosphonatomevalonate(3-) + ADP + H+  (cytosol)
   Genes: WP_001534634.1 or WP_001219315.1
   MetaNetX MNXR3507